One subsystem of AGORA2 Escherichia coli KTE27, a genome-scale metabolic model of Escherichia coli KTE27, version 2.01: 6 reactions and 8 genes.

1. Carnityl-CoA dehydratse, EC 4.2.1.149
   L-Carnitinyl-CoA <-> crotonobetainyl-CoA + H2O  (cytosol)
   Genes: WEM_RS23525 or WP_000004399.1

2. 2,3-dihydroxybenzoate adenylate synthase, EC 2.7.7.58
   2,3-Dihydroxybenzoate + ATP + H+ -> (2,3-Dihydroxybenzoyl)adenylate + Diphosphate  (cytosol)
   Genes: WEM_RS20695

3. Protein arginine iminohydrolase
   L-Arginyl-Protein + H2O + H+ <-> Ammonium + Protein L-citrulline  (cytosol)
   Genes: WEM_RS21285

4. NADPH protein-disulfide oxidoreductase
   NADP+ + Protein dithiol <-> H+ + NADPH + Protein disulfide  (cytosol)
   Genes: WEM_RS16110

5. triphosphoribosyl-dephospho-CoA synthase
   ATP + Dephospho-CoA + H+ <-> Adenine + 2-(5-triphosphoribosyl)-3-dephospho-CoA  (cytosol)
   Genes: WEM_RS08095 or WP_001295473.1

6. Peptide-methionine thioredoxin-disulfide S-oxidoreductase
   H2O + Peptide-L-methionine + Oxidized thioredoxin <-> Peptide-L-methionine (R)-S-oxide + Reduced thioredoxin  (cytosol)
   Genes: WEM_RS11780

Subsystem: Others